dTDP-sibirosamine biosynthesis in Phenylobacterium zucineum
Subsystem of Phenylobacterium-zucineum (paromita98/RECONSTRUCTION-OF-GENOME-SCALE-METABOLIC-MODEL), a genome-scale metabolic model of Phenylobacterium zucineum. It holds 3 reactions and 2 genes.

1. dTTP:alpha-D-glucose-1-phosphate thymidylyltransferase (rxn01675_c0), EC 2.7.7.24
   Glucose-1-phosphate + TTP <-> PPi + dTDPglucose  (cytosol)
   Genes: NC_011144_1_3745952_3746815

2. dTDPglucose 4,6-hydro-lyase (rxn01997_c0), EC 4.2.1.46
   dTDPglucose -> H2O + dTDP-4-oxo-6-deoxy-D-glucose  (cytosol)
   Genes: NC_011144_1_3743992_3745023

3. dTDP-4-dehydro-6-deoxy-D-glucose 3,5-epimerase (rxn02000_c0), EC 5.1.3.13
   dTDP-4-oxo-6-deoxy-D-glucose <-> dTDP-4-oxo-L-rhamnose  (cytosol)

Genes: NC_011144_1_3745952_3746815, NC_011144_1_3743992_3745023